nvulgaris (SophiaSantos/DesignOptimizationMicrobialCommunities): Sulfur metabolism
Organism: an organism or community that the file does not name
3 reactions.
The model file names no subsystems; reactions are grouped by the subsystem or pathway that their identifiers have in BiGG, VMH, KEGG or MetaCyc, so a group may be only a fragment of its pathway.

- 3 nadp NADP+ + 3 H2O + h2s_Hydrogen sulfide_H2S ⇌ 3 nadph NADPH + so3 Sulfite + 3 h H+ in the CYTOPLASMIC. Hydrogensulfide+3NADP++3H2O<=>Sulfite+3NADPH+3H+, no gene assigned.
- H2O + paps_3-Phosphoadenylyl sulfate_C10H15N5O13P2S ⇌ pi Orthophosphate + aps_Adenylyl sulfate_C10H14N5O10PS in the CYTOPLASMIC. 3'-Phosphoadenylylsulfate+H2O<=>Adenylylsulfate+Orthophosphate, no gene assigned.
- trdrd Thioredoxin + paps_3-Phosphoadenylyl sulfate_C10H15N5O13P2S → trdox_Thioredoxin disulfide_C10H12N4O4S2R4 + so3 Sulfite + pap_Adenosine 3,5-bisphosphate_C10H15N5O10P2 in the CYTOPLASMIC. Thioredoxin+3'-Phosphoadenylylsulfate=>Thioredoxindisulfide+Sulfite+Adenosine3',5'-bisphosphate, no gene assigned.